One subsystem of output_orthofinder_from_IAI1 (PaulineGHG/aucomana), a genome-scale metabolic model of an organism or community that the file does not name: 4 reactions and 4 genes.

- UDP-N-acetyl-α-D-muramoyl-L-alanyl-γ-D-glutamyl-L-lysyl-D-alanine + di-trans,octa-cis-undecaprenyl phosphate => undecaprenyl-diphospho-N-acetylmuramoyl-L-alanyl-γ-D-glutamyl-L-lysyl- D-alanine + UMP in the cytosol. phospho-N-acetylmuramoyl-pentapeptide transferase, encoded by UTI89_C0096.
- undecaprenyl-diphospho-N-acetylmuramoyl-L-alanyl-γ-D-glutamyl-L-lysyl- D-alanine + UDP-N-acetyl-α-D-glucosamine => H+ + ditrans,octacis-undecaprenyldiphospho-N-acetyl-(N-acetylglucosaminyl)muramoyl-L-alanyl-γ-D-glutamyl-L-lysyl-D-alanine + UDP in the cytosol. N-acetylglucosaminyl transferase, encoded by UTI89_C0099.
- 2 ditrans,octacis-undecaprenyldiphospho-N-acetyl-(N-acetylglucosaminyl)muramoyl-L-alanyl-γ-D-isoglutaminyl-N-(β-D-asparaginyl)-L-lysyl-D-alanine => H+ + a peptidoglycan dimer (E. faecium, tetrapeptide) + di-trans,octa-cis-undecaprenyl diphosphate in the cytosol. biosynthetic peptidoglycan transglycosylase, encoded by (UTI89_C0164) or (UTI89_C3644).
- a peptidoglycan with (L-alanyl-γ-D-glutamyl-L-lysyl-D-alanyl-D-alanine) pentapeptide + ditrans,octacis-undecaprenyldiphospho-N-acetyl-(N-acetyl-β-D-glucosaminyl)muramoyl-L-alanyl-γ-D-glutamyl-L-lysyl-D-alanyl-D-alanine => di-trans,octa-cis-undecaprenyl diphosphate + a peptidoglycan with (L-alanyl-γ-D-glutamyl-L-lysyl-D-alanyl-D-alanine) pentapeptide in the cytosol. fused glycosyl transferase; transpeptidase, encoded by (UTI89_C0164) or (UTI89_C3644).

Subsystem: peptidoglycan biosynthesis V (beta-lactam resistance)